Cardiolipin Biosynthesis CL(8:0/i-14:0/18:2(9Z,11Z)/18:2(9Z,11Z)) (SMP0497134)

Organism: Mus musculus
Category: Metabolite Pathway / Metabolic

Description
Cardiolipin (CL) is an important component of the inner mitochondrial membrane where it constitutes about 20% of the total lipid composition. It is essential for the optimal function of numerous enzymes that are involved in mitochondrial energy metabolism (Wikipedia). Cardiolipin biosynthesis occurs mainly in the mitochondria, but there also exists an alternative synthesis route for CDP-diacylglycerol that takes place in the endoplasmic reticulum. This second route may supplement this pathway. All membrane-localized enzymes are coloured dark green in the image. First, dihydroxyacetone phosphate (or glycerone phosphate) from glycolysis is used by the cytosolic enzyme glycerol-3-phosphate dehydrogenase [NAD(+)] to synthesize sn-glycerol 3-phosphate. Second, the mitochondrial outer membrane enzyme glycerol-3-phosphate acyltransferase esterifies an acyl-group to the sn-1 position of sn-glycerol 3-phosphate to form 1-acyl-sn-glycerol 3-phosphate (lysophosphatidic acid or LPA). Third, the enzyme 1-acyl-sn-glycerol-3-phosphate acyltransferase converts LPA into phosphatidic acid (PA or 1,2-diacyl-sn-glycerol 3-phosphate) by esterifying an acyl-group to the sn-2 position of the glycerol backbone. PA is then transferred to the inner mitochondrial membrane to continue cardiolipin synthesis. Fourth, magnesium-dependent phosphatidate cytidylyltransferase catalyzes the conversion of PA into CDP-diacylglycerol. Fifth, CDP-diacylglycerol--glycerol-3-phosphate 3-phosphatidyltransferase synthesizes phosphatidylglycerophosphate (PGP). Sixth, phosphatidylglycerophosphatase and protein-tyrosine phosphatase dephosphorylates PGP to form phosphatidylglycerol (PG). Last, cardiolipin synthase catalyzes the synthesis of cardiolipin by transferring a phosphatidyl group from a second CDP-diacylglycerol to PG. It requires a divalent metal cation cofactor.

Reactions among these elements
1. Dihydroxyacetone phosphate + NADH => Glycerol 3-phosphate + NAD; enzyme: Glycerol-3-phosphate dehydrogenase [NAD(+)], cytoplasmic (Gpd1)
2. Octanoyl-CoA + Glycerol 3-phosphate => Coenzyme A + LysoPA(8:0/0:0); enzyme: Glycerol-3-phosphate acyltransferase (Gpam)
3. LysoPA(8:0/0:0) + Isotetradecanoyl-CoA => Coenzyme A + PA(8:0/i-14:0); enzyme: 1-Acyl-sn-glycerol-3-phosphate acyltransferase epsilon

Proteins
Glycerol-3-phosphate dehydrogenase [NAD(+)], cytoplasmic (Gpd1, P13707); Glycerol-3-phosphate dehydrogenase [NAD(+)], cytoplasmic (Gpd1, Q5DTS5); 1-Acyl-sn-glycerol-3-phosphate acyltransferase epsilon (Agpat5, Q9D1E8); 1-acyl-sn-glycerol-3-phosphate acyltransferase epsilon (Agpat5, Q8CGN6); Phosphatidate cytidylyltransferase 2 (Cds2, Q99L43); Phosphatidate cytidylyltransferase 2 (Cds2, Q6NSU1); CDP-diacylglycerol--glycerol-3-phosphate 3-phosphatidyltransferase, mitochondrial (Pgs1, Q8BHF7); CDP-diacylglycerol--glycerol-3-phosphate 3-phosphatidyltransferase, mitochondrial (Pgs1, Q8R4R7); Phosphatidylglycerophosphatase and protein-tyrosine phosphatase 1 (Ptpmt1, Q66GT5); Phosphatidylglycerophosphatase and protein-tyrosine phosphatase 1 (Ptpmt1, Q9D622); Glycerol-3-phosphate acyltransferase; Cardiolipin synthase

Genes in the diagram
Gpam, Crls1

Metabolites
CDP-DG(18:2(9Z,11Z)/18:2(9Z,11Z)); Coenzyme A; Cytidine monophosphate; Cytidine triphosphate; Dihydroxyacetone phosphate; Glycerol 3-phosphate; Hydrogen Ion; Isotetradecanoyl-CoA; LysoPA(8:0/0:0); NAD; NADH; Octanoyl-CoA; PA(8:0/i-14:0); PG(16:0/16:0); Phosphate; Pyrophosphate; Water

References
PMID 3027100, PMID 3755721, PMID 3015943, PMID 1721057, PMID 16682971, PMID 16141072